One subsystem of AGORA2 Staphylococcus aureus 04 02981, a genome-scale metabolic model of Staphylococcus aureus 04 02981, version 2.01: 10 reactions and 10 genes.

reaction | equation | compartment | EC | gene rule | PMID
glutamate-1-semialdehyde aminotransferase | L-Glutamate 1-semialdehyde ⇌ 5-Amino-4-oxopentanoate | cytosol | 5.4.3.8 | SA2981_RS08570 or SA2981_RS09815 | -
Porphobilinogen Synthase | 2 5-Amino-4-oxopentanoate → 2 H2O + H+ + Porphobilinogen | cytosol | 4.2.1.24 | SA2981_RS08575 | -
Hydroxymethylbilane Synthase | H2O + 4 Porphobilinogen → Hydroxymethylbilane + 4 Ammonium | cytosol | 2.5.1.61, 4.3.1.8 | SA2981_RS08585 | -
Uroporphyrinogen-Iii Synthase | Hydroxymethylbilane → H2O + Uroporphyrinogen III | cytosol | 4.2.1.75 | SA2981_RS08580 | -
Uroporphyrinogen Decarboxylase (Uroporphyrinogen Iii) | 4 H+ + Uroporphyrinogen III → 4 CO2 + Coproporphyrinogen III | cytosol | 4.1.1.37 | SA2981_RS09505 | -
Coproporphyrinogen Oxidase (O2 Required) | Coproporphyrinogen III + 2 H+ + O2 → 2 CO2 + 2 H2O + Protoporphyrinogen IX | cytosol | 1.3.3.3 | SA2981_RS08145 | -
protoporphyrin hydrolase | 3 O2 + 2 Protoporphyrinogen IX → 6 H2O + 2 Protoporphyrin | cytosol | 1.3.3.4 | SA2981_RS09495 | -
Ferrochelatase, Cytosol | Fe2+ + Protoporphyrin → 2 H+ + Protoheme | cytosol | - | SA2981_RS09500 | -
Heme O synthase | Farnesyl diphosphate + H2O + Protoheme → Heme O + Diphosphate | cytosol | 2.5.1.- | SA2981_RS05635 | -
uroporphyrinogen decarboxylase (uroporphyrinogen I) | UroporphyrinogenI + 4 H+ → 4 CO2 + Coproporphyrinogen I | cytosol | 4.1.1.37 | SA2981_RS09505 | -

Genes: SA2981_RS08145, SA2981_RS09500, SA2981_RS08570, SA2981_RS09815, SA2981_RS05635, SA2981_RS08585, SA2981_RS08575, SA2981_RS09495, SA2981_RS08580, SA2981_RS09505

Subsystem: Heme synthesis